One subsystem of myb71 (jotech/gapseq), a genome-scale metabolic model of an organism or community that the file does not name: 41 reactions and 11 genes.

1. Succinyl-CoA:acetyl-CoA C-acyltransferase, EC 2.3.1.16, 2.3.1.9
   CoA + 3-Oxoadipyl-CoA -> Acetyl-CoA + Succinyl-CoA  (cytosol)
   Genes: MYb71_1_2294 or MYb71_2_1084 or MYb71_2_1229 or MYb71_2_1631 or MYb71_2_2096 or MYb71_2_814

2. acetyl-CoA:propanoyl-CoA 2-C-acetyltransferase, EC 2.3.1.16, 2.3.1.9
   Acetyl-CoA + Propionyl-CoA <-> CoA + 2-Methylacetoacetyl-CoA  (cytosol)
   Genes: MYb71_1_2294 or MYb71_2_1084 or MYb71_2_1229 or MYb71_2_1631 or MYb71_2_2096 or MYb71_2_814

3. butanoyl-CoA:acetyl-CoA C-butanoyltransferase, EC 2.3.1.16, 2.3.1.9
   Acetyl-CoA + Butyryl-CoA <-> CoA + 3-Oxohexanoyl-CoA  (cytosol)
   Genes: MYb71_1_2294 or MYb71_2_1084 or MYb71_2_1229 or MYb71_2_1631 or MYb71_2_2096 or MYb71_2_814

4. (S)-Hydroxyhexanoyl-CoA:NAD+ oxidoreductase, EC 1.1.1.35
   NAD + (S)-Hydroxyhexanoyl-CoA <-> H+ + NADH + 3-Oxohexanoyl-CoA  (cytosol)
   Genes: MYb71_1_2416 or MYb71_1_938 or MYb71_2_1230 or MYb71_2_815

5. Octanoyl-CoA:acetyl-CoA C-acyltransferase, EC 2.3.1.16, 2.3.1.9
   Acetyl-CoA + Octanoyl-CoA <-> CoA + 3-Oxodecanoyl-CoA  (cytosol)
   Genes: MYb71_1_2294 or MYb71_2_1084 or MYb71_2_1229 or MYb71_2_1631 or MYb71_2_2096 or MYb71_2_814

6. (S)-Hydroxydecanoyl-CoA:NAD+ oxidoreductase, EC 1.1.1.35
   NAD + (S)-Hydroxydecanoyl-CoA <-> H+ + NADH + 3-Oxodecanoyl-CoA  (cytosol)
   Genes: MYb71_1_2416 or MYb71_1_938 or MYb71_2_1230 or MYb71_2_815

7. myristoyl-CoA:acetylCoA C-myristoyltransferase, EC 2.3.1.16, 2.3.1.9
   Acetyl-CoA + Myristoyl-CoA <-> CoA + 3-Oxopalmitoyl-CoA  (cytosol)
   Genes: MYb71_1_2294 or MYb71_2_1084 or MYb71_2_1229 or MYb71_2_1631 or MYb71_2_2096 or MYb71_2_814

8. (S)-3-Hydroxyhexadecanoyl-CoA:NAD+ oxidoreductase, EC 1.1.1.35
   NAD + (S)-3-Hydroxyhexadecanoyl-CoA <-> H+ + NADH + 3-Oxopalmitoyl-CoA  (cytosol)
   Genes: MYb71_1_2416 or MYb71_1_938 or MYb71_2_1230 or MYb71_2_815

9. Decanoyl-CoA:acetyl-CoA C-acyltransferase, EC 2.3.1.16, 2.3.1.9
   Acetyl-CoA + Decanoyl-CoA <-> CoA + 3-Oxododecanoyl-CoA  (cytosol)
   Genes: MYb71_1_2294 or MYb71_2_1084 or MYb71_2_1229 or MYb71_2_1631 or MYb71_2_2096 or MYb71_2_814

10. (S)-3-Hydroxydodecanoyl-CoA:NAD+ oxidoreductase, EC 1.1.1.35
   NAD + (S)-3-Hydroxydodecanoyl-CoA <-> H+ + NADH + 3-Oxododecanoyl-CoA  (cytosol)
   Genes: MYb71_1_2416 or MYb71_1_938 or MYb71_2_1230 or MYb71_2_815

11. Hexanoyl-CoA:acetyl-CoA C-acyltransferase, EC 2.3.1.16, 2.3.1.9
   Acetyl-CoA + Hexanoyl-CoA <-> CoA + 3-Oxooctanoyl-CoA  (cytosol)
   Genes: MYb71_1_2294 or MYb71_2_1084 or MYb71_2_1229 or MYb71_2_1631 or MYb71_2_2096 or MYb71_2_814

12. (S)-Hydroxyoctanoyl-CoA:NAD+ oxidoreductase, EC 1.1.1.35
   NAD + (S)-Hydroxyoctanoyl-CoA <-> H+ + NADH + 3-Oxooctanoyl-CoA  (cytosol)
   Genes: MYb71_1_2416 or MYb71_1_938 or MYb71_2_1230 or MYb71_2_815

13. rxn03796, EC 2.3.1.16, 2.3.1.9
   CoA + Benzoyl acetyl-CoA <-> H+ + Acetyl-CoA + Benzoyl-CoA  (cytosol)
   Genes: MYb71_1_2294 or MYb71_2_1084 or MYb71_2_1229 or MYb71_2_1631 or MYb71_2_2096 or MYb71_2_814

14. Acyl-CoA:acetyl-CoA C-acyltransferase, EC 2.3.1.16, 2.3.1.9
   Acetyl-CoA + Acyl-CoA <-> CoA + 3-Oxoacyl-CoA  (cytosol)
   Genes: MYb71_1_2294 or MYb71_2_1084 or MYb71_2_1229 or MYb71_2_1631 or MYb71_2_2096 or MYb71_2_814

15. (3S)-3-Hydroxyacyl-CoA:NAD+ oxidoreductase, EC 1.1.1.35
   NAD + (S)-3-Hydroxyacyl-CoA <-> H+ + NADH + 3-Oxoacyl-CoA  (cytosol)
   Genes: MYb71_1_2416 or MYb71_1_938 or MYb71_2_1230 or MYb71_2_815

16. Lauroyl-CoA:acetyl-CoA C-acyltransferase, EC 2.3.1.16, 2.3.1.9
   Acetyl-CoA + Lauroyl-CoA <-> CoA + 3-Oxotetradecanoyl-CoA  (cytosol)
   Genes: MYb71_1_2294 or MYb71_2_1084 or MYb71_2_1229 or MYb71_2_1631 or MYb71_2_2096 or MYb71_2_814

17. (S)-3-Hydroxytetradecanoyl-CoA:NAD+ oxidoreductase, EC 1.1.1.35
   H+ + NADH + 3-Oxotetradecanoyl-CoA -> NAD + (S)-3-Hydroxytetradecanoyl-CoA  (cytosol)
   Genes: MYb71_1_2416 or MYb71_1_938 or MYb71_2_1230 or MYb71_2_815

18. rxn07681, EC 2.3.1.16, 2.3.1.9
   Acetyl-CoA + OPC6-CoA <-> CoA + 3-Oxo-OPC8-CoA  (cytosol)
   Genes: MYb71_1_2294 or MYb71_2_1084 or MYb71_2_1229 or MYb71_2_1631 or MYb71_2_2096 or MYb71_2_814

19. rxn07680, EC 1.1.1.35
   NAD + 3-Hydroxy-OPC8-CoA <-> H+ + NADH + 3-Oxo-OPC8-CoA  (cytosol)
   Genes: MYb71_1_2416 or MYb71_1_938 or MYb71_2_1230 or MYb71_2_815

20. rxn07685, EC 2.3.1.16, 2.3.1.9
   Acetyl-CoA + OPC4-CoA <-> CoA + 3-Oxo-OPC6-CoA  (cytosol)
   Genes: MYb71_1_2294 or MYb71_2_1084 or MYb71_2_1229 or MYb71_2_1631 or MYb71_2_2096 or MYb71_2_814

21. rxn07684, EC 1.1.1.35
   NAD + 3-Hydroxy-OPC6-CoA <-> H+ + NADH + 3-Oxo-OPC6-CoA  (cytosol)
   Genes: MYb71_1_2416 or MYb71_1_938 or MYb71_2_1230 or MYb71_2_815

22. rxn07689, EC 2.3.1.16, 2.3.1.9
   Acetyl-CoA + (+)-7-Isojasmonic acid CoA <-> CoA + 3-Oxo-OPC4-CoA  (cytosol)
   Genes: MYb71_1_2294 or MYb71_2_1084 or MYb71_2_1229 or MYb71_2_1631 or MYb71_2_2096 or MYb71_2_814

23. rxn07688, EC 1.1.1.35
   NAD + 3-Hydroxy-OPC4-CoA <-> H+ + NADH + 3-Oxo-OPC4-CoA  (cytosol)
   Genes: MYb71_1_2416 or MYb71_1_938 or MYb71_2_1230 or MYb71_2_815

24. rxn07727, EC 2.3.1.16, 2.3.1.9
   Acetyl-CoA + (4Z,7Z,10Z,13Z,16Z,19Z)-Docosahexaenoyl-CoA <-> CoA + (6Z,9Z,12Z,15Z,18Z,21Z)-3-Oxotetracosahexa-6,9,12,15,18,21-enoyl-CoA  (cytosol)
   Genes: MYb71_1_2294 or MYb71_2_1084 or MYb71_2_1229 or MYb71_2_1631 or MYb71_2_2096 or MYb71_2_814

25. rxn07743, EC 2.3.1.16, 2.3.1.9
   Acetyl-CoA + (4Z,7Z,10Z,13Z,16Z)-Docosapentaenoyl-CoA <-> CoA + (6Z,9Z,12Z,15Z,18Z)-3-Oxotetracosapenta-6,9,12,15,18-enoyl-CoA  (cytosol)
   Genes: MYb71_1_2294 or MYb71_2_1084 or MYb71_2_1229 or MYb71_2_1631 or MYb71_2_2096 or MYb71_2_814

26. 7-methyl-3-oxo-6-octenoyl-CoA:acetyl-CoA C-acyltransferase, EC 2.3.1.16, 2.3.1.9
   CoA + 7-Methyl-3-oxo-6-octenoyl-CoA <-> Acetyl-CoA + 5-Methylhex-4-enoyl-CoA  (cytosol)
   Genes: MYb71_1_2294 or MYb71_2_1084 or MYb71_2_1229 or MYb71_2_1631 or MYb71_2_2096 or MYb71_2_814

27. 3-methylcrotonyl-CoA:acetyl-CoA C-acyltransferase, EC 2.3.1.16, 2.3.1.9
   CoA + 5-Methyl-3-oxo-4-hexenoyl-CoA <-> H+ + Acetyl-CoA + Dimethylacryloyl-CoA  (cytosol)
   Genes: MYb71_1_2294 or MYb71_2_1084 or MYb71_2_1229 or MYb71_2_1631 or MYb71_2_2096 or MYb71_2_814

28. (S)-3-Hydroxybutanoyl-CoA:NAD+ oxidoreductase, EC 1.1.1.35
   NAD + (S)-3-Hydroxybutyryl-CoA <-> H+ + NADH + Acetoacetyl-CoA  (cytosol)
   Genes: MYb71_1_2416 or MYb71_1_938 or MYb71_2_1230 or MYb71_2_815

29. 3alpha,7alpha,24-trihydroxy-5beta-cholestanoyl-CoA:NAD+ oxidoreductase, EC 1.1.1.35
   NAD + 3alpha,7alpha,24-Trihydroxy-5beta-cholestanoyl-CoA <-> H+ + NADH + 3alpha,7alpha-Dihydroxy-5beta-24-oxocholestanoyl-CoA  (cytosol)
   Genes: MYb71_1_2416 or MYb71_1_938 or MYb71_2_1230 or MYb71_2_815

30. acetyl-CoA C-acyltransferase, putative / 3-ketoacyl-CoA thiolase, putative, EC 2.3.1.16, 2.3.1.9
   CoA + 3alpha,7alpha-Dihydroxy-5beta-24-oxocholestanoyl-CoA -> Propionyl-CoA + Chenodeoxyglycocholoyl-CoA  (cytosol)
   Genes: MYb71_1_2294 or MYb71_2_1084 or MYb71_2_1229 or MYb71_2_1631 or MYb71_2_2096 or MYb71_2_814

31. 3alpha,7alpha,12alpha-trihydroxy-5beta-cholanoyl-CoA:propanoyl-CoA C-acyltransferase, EC 2.3.1.176
   Propionyl-CoA + Choloyl-CoA <-> CoA + 3alpha,7alpha,12alpha-Trihydroxy-5beta-24-oxocholestanoyl-CoA  (cytosol)
   Genes: MYb71_1_2294 or MYb71_2_1084 or MYb71_2_1229 or MYb71_2_814

32. 3alpha,7alpha,12alpha,24-tetrahydroxy-5beta-cholestanoyl-CoA:NAD+ oxidoreductase, EC 1.1.1.35
   NAD + 3alpha,7alpha,12alpha,24-Tetrahydroxy-5beta-cholestanoyl-CoA <-> H+ + NADH + 3alpha,7alpha,12alpha-Trihydroxy-5beta-24-oxocholestanoyl-CoA  (cytosol)
   Genes: MYb71_1_2416 or MYb71_1_938 or MYb71_2_1230 or MYb71_2_815

33. 3alpha,7alpha,12alpha,24-tetrahydroxy-5beta-cholestanoyl-CoA:NAD+ oxidoreductase, EC 1.1.1.35
   NAD + (24R,25R)-3alpha,7alpha,12alpha,24-Tetrahydroxy-5beta-cholestan-26- oyl-CoA <-> H+ + NADH + 3alpha,7alpha,12alpha-Trihydroxy-5beta-24-oxocholestanoyl-CoA  (cytosol)
   Genes: MYb71_1_2416 or MYb71_1_938 or MYb71_2_1230 or MYb71_2_815

34. 4,8,12-Trimethyltridecanoyl-CoA:propanoyl-CoA C2-4,8,12-trimethyltridecanoyltransferase, EC 2.3.1.176
   Propionyl-CoA + 4,8,12-Trimethyltridecanoyl-CoA <-> CoA + 3-Oxopristanoyl-CoA  (cytosol)
   Genes: MYb71_1_2294 or MYb71_2_1084 or MYb71_2_1229 or MYb71_2_814

35. Propanoyl-CoA:acetyl-CoA C-acyltransferase, EC 2.3.1.176
   Propionyl-CoA + Chenodeoxycholoyl-CoA <-> CoA + 3alpha,7alpha-Dihydroxy-5beta-24-oxocholestanoyl-CoA  (cytosol)
   Genes: MYb71_1_2294 or MYb71_2_1084 or MYb71_2_1229 or MYb71_2_814

36. (3S)-3-Hydroxyacyl-CoA:NAD+ oxidoreductase, EC 1.1.1.35
   NAD + (Hydroxymethylphenyl)succinyl-CoA <-> H+ + NADH + Benzoylsuccinyl-CoA  (cytosol)
   Genes: MYb71_1_2416 or MYb71_1_938 or MYb71_2_1230 or MYb71_2_815

37. (S)-3-hydroxyacyl-CoA:NAD+ oxidoreductase, EC 1.1.1.35
   H+ + NADH + 3-Oxoadipyl-CoA -> NAD + (3S)-3-Hydroxyadipyl-CoA  (cytosol)
   Genes: MYb71_1_2416 or MYb71_1_938 or MYb71_2_1230 or MYb71_2_815

38. 3-hydroxy-5-methylhex-4-enoyl-CoA:NAD+ oxidoreductase, EC 1.1.1.35
   NAD + 3-Hydroxy-5-methylhex-4-enoyl-CoA <-> H+ + NADH + 5-Methyl-3-oxo-4-hexenoyl-CoA  (cytosol)
   Genes: MYb71_1_2416 or MYb71_1_938 or MYb71_2_1230 or MYb71_2_815

39. 3-hydroxyacyl-CoA dehydrogenase (3-oxooctadecanoyl-CoA), EC 1.1.1.35
   NAD + (S)-3-Hydroxyoctadecanoyl-CoA -> H+ + NADH + 3-Oxostearoyl-CoA  (cytosol)
   Genes: MYb71_1_2416 or MYb71_1_938 or MYb71_2_1230 or MYb71_2_815

40. 3-ketoacyl-CoA thiolase, EC 2.3.1.16, 2.3.1.9
   CoA + 3-Oxostearoyl-CoA -> H+ + Acetyl-CoA + Palmitoyl-CoA  (cytosol)
   Genes: MYb71_1_2294 or MYb71_2_1084 or MYb71_2_1229 or MYb71_2_1631 or MYb71_2_2096 or MYb71_2_814

41. 3-Hydroxy-2-methylpropanoate:NAD+ oxidoreductase, EC 1.1.1.35
   NAD + (2R)-3-hydroxy-2-methylpropanoate <-> H+ + NADH + (2S)-2-methyl-3-oxopropanoate  (cytosol)
   Genes: MYb71_1_1647 or MYb71_1_2416 or MYb71_1_938 or MYb71_2_1230 or MYb71_2_815

Genes: MYb71_1_2294, MYb71_2_1084, MYb71_2_1229, MYb71_2_1631, MYb71_2_2096, MYb71_2_814, MYb71_1_2416, MYb71_1_938, MYb71_2_1230, MYb71_2_815, MYb71_1_1647

Subsystem: cholesterol degradation to androstenedione I (cholesterol oxidase)